One subsystem of 888727.210 (emmamglass/PATHGENN), a genome-scale metabolic model of Eubacterium sulci ATCC 35585: 16 reactions and 12 genes.
The model file names no subsystems; reactions are grouped by the subsystem or pathway that their identifiers have in BiGG, VMH, KEGG or MetaCyc, so a group may be only a fragment of its pathway.
The model names genes by KEGG entries, such as rum:CK1_06990. These are probably homologs, not this organism's own genes.

reaction | equation | compartment | EC | gene rule | PMID
5-Formyltetrahydrofolate Cyclo-Ligase | 5-Formyltetrahydrofolate + ATP => ADP + Phosphate + 5-10-Methenyltetrahydrofolate | cytosol | 6.3.3.2 | rum:CK1_06990 | -
Methenyltetrahydrofolate Cyclohydrolase | H+ + 10-Formyltetrahydrofolate <=> 5-10-Methenyltetrahydrofolate + H2O | cytosol | 3.5.4.9 | euu:ADJ67_07255 | -
Methylenetetrahydrofolate Dehydrogenase (Nadp+) | NADPH + 5-10-Methenyltetrahydrofolate <=> NADP + 5-10-Methylenetetrahydrofolate | cytosol | 1.5.1.5 | euu:ADJ67_07255 | -
5-Methyltetrahydrofolate:Nad+ Oxidoreductase | 5-10-Methylenetetrahydrofolate + NADH + H+ <=> 5-Methyltetrahydrofolate + NAD | cytosol | 1.5.1.20 | euu:ADJ67_06775 or bbar:RHAL1_02630 | -
5,10-methylenetetrahydrofolate reductase (FADH)-(NADP) | NADPH + H+ + 5-10-Methylenetetrahydrofolate <=> NADP + 5-Methyltetrahydrofolate | cytosol | 1.5.1.20 | euu:ADJ67_06775 or bbar:RHAL1_02630 | -
N2-Formyl-N1-(5-phospho-D-ribosyl)glycinamide formyltransferase | 2 H+ + Tetrahydrofolate + N-Formyl-GAR <=> H2O + 5-10-Methenyltetrahydrofolate + GAR | cytosol | 2.1.2.2 | euu:ADJ67_04340 | -
5-Formiminotetrahydrofolate ammonia-lyase (cyclizing) | 5-Formiminotetrahydrofolate + 2 H+ <=> NH3 + 5-10-Methenyltetrahydrofolate | cytosol | 4.3.1.4 | ttr:Tter_0694 | -
5-Formyltetrahydrofolate:L-glutamate N-formiminotransferase | L-Glutamate + 5-Formyltetrahydrofolate => N-Formyl-L-glutamate + H+ + Tetrahydrofolate | cytosol | 2.1.2.5 | ttr:Tter_0694 | -
10-Formyltetrahydrofolate:L-methionyl-tRNA N-formyltransferase | 10-Formyltetrahydrofolate + L-Methionyl-tRNA <=> Tetrahydrofolate + N-Formylmethionyl-tRNA + H+ | cytosol | 2.1.2.9 | tmr:Tmar_0918 or srg:XF24_00311 or euu:ADJ67_05200 | -
Formate--Tetrahydrofolate Ligase | ATP + Formate + Tetrahydrofolate <=> ADP + Phosphate + 10-Formyltetrahydrofolate | cytosol | 6.3.4.3 | euu:ADJ67_07245 or asac:ATHSA_0965 | -
5,6,7,8-Tetrahydrofolate:Nadp+ Oxidoreductase | Folate + 2 NADPH + 2 H+ <=> 2 NADP + Tetrahydrofolate | cytosol | 1.5.1.3 | euu:ADJ67_07595 | -
5,6,7,8-tetrahydrofolate:NADP+ oxidoreductase | NADP + Tetrahydrofolate <=> NADPH + H+ + Dihydrofolate | cytosol | 1.5.1.3 | euu:ADJ67_07595 | -
Dihydrofolate:NAD+ oxidoreductase | Dihydrofolate + NAD <=> NADH + H+ + Folate | cytosol | 1.5.1.3 | euu:ADJ67_07595 | -
5,6,7,8-Tetrahydrofolate:NAD+ oxidoreductase | 2 NAD + Tetrahydrofolate <=> 2 NADH + 2 H+ + Folate | cytosol | 1.5.1.3 | euu:ADJ67_07595 | -
Dihydrofolate:NADP+ oxidoreductase | NADP + Dihydrofolate <=> NADPH + H+ + Folate | cytosol | 1.5.1.3 | euu:ADJ67_07595 | -
5,6,7,8-Tetrahydrofolate:NAD+ oxidoreductase | NADH + H+ + Dihydrofolate <=> NAD + Tetrahydrofolate | cytosol | 1.5.1.3 | euu:ADJ67_07595 | -

Subsystem: One carbon pool by folate